Reactions with no subsystem in Saccharomyces cerevisiae S288C (part 13 of 18)
Subsystem of ecYeast9-basic (HanhanXioyoge/ECOMAP), a genome-scale metabolic model of Saccharomyces cerevisiae S288C. It holds 3087 reactions and 883 genes.

reaction | equation | compartment | EC | gene rule | PMID
r_4170: UDP-N-acetyl-D-glucosamine:dolichyl-phosphate N-acetyl-D-glucosamine phosphotransferase | dolichyl phosphate + UDP-N-acetyl-alpha-D-glucosamine => N-Acetyl-D-glucosaminyldiphosphodolichol + UMP | endoplasmic reticulum | 2.7.8.15 | ALG7 | -
r_4159: UDP-N-acetylglucosamine transferase subunit ALG14 (Asparagine-linked glycosylation protein 14) | UDP-N-acetyl-alpha-D-glucosamine + N-Acetyl-D-glucosaminyldiphosphodolichol => H+ + UDP + N,N'-Chitobiosyldiphosphodolichol | endoplasmic reticulum | 2.4.1.141 | ALG14 and ALG13 | -
r_4159_REV: UDP-N-acetylglucosamine transferase subunit ALG14 (Asparagine-linked glycosylation protein 14) (reversible) | H+ + UDP + N,N'-Chitobiosyldiphosphodolichol => UDP-N-acetyl-alpha-D-glucosamine + N-Acetyl-D-glucosaminyldiphosphodolichol | endoplasmic reticulum | 2.4.1.141 | ALG14 and ALG13 | -
r_4234: Phosphatidylinositol N-acetylglucosaminyltransferase subunit GPI19 (GPI-GlcNAc transferase complex subunit GPI19) (GPI-GnT subunit GPI19) (EC 2.4.1.198) | UDP-N-acetyl-alpha-D-glucosamine + 1-phosphatidyl-1D-myo-inositol => H+ + UDP + G00143 | endoplasmic reticulum | 2.4.1.198 | GPI19 and GPI1 and GPI15 and GPI2 and SPT14 and ERI1 | -
r_4234_REV: Phosphatidylinositol N-acetylglucosaminyltransferase subunit GPI19 (GPI-GlcNAc transferase complex subunit GPI19) (GPI-GnT subunit GPI19) (EC 2.4.1.198) (reversible) | H+ + UDP + G00143 => UDP-N-acetyl-alpha-D-glucosamine + 1-phosphatidyl-1D-myo-inositol | endoplasmic reticulum | 2.4.1.198 | GPI19 and GPI1 and GPI15 and GPI2 and SPT14 and ERI1 | -
r_4170_REV: UDP-N-acetyl-D-glucosamine:dolichyl-phosphate N-acetyl-D-glucosamine phosphotransferase (reversible) | N-Acetyl-D-glucosaminyldiphosphodolichol + UMP => dolichyl phosphate + UDP-N-acetyl-alpha-D-glucosamine | endoplasmic reticulum | 2.7.8.15 | ALG7 | -
r_4250_REV: Dolichyl-diphosphate phosphohydrolase (reversible) | dolichyl phosphate + phosphate => H+ + H2O + Dolichyl diphosphate | endoplasmic reticulum | 3.6.1.43 | CAX4 | -
r_4250: Dolichyl-diphosphate phosphohydrolase | H+ + H2O + Dolichyl diphosphate => dolichyl phosphate + phosphate | endoplasmic reticulum | 3.6.1.43 | CAX4 | -
r_4253_REV: dolichyl beta-D-glucosyl phosphate:D-Glc-alpha-(1->3)-D-Glc-alpha-(1->3)-D-Man-alpha-(1->2)-D-Man-alpha-(1->2)-D-Man-alpha-(1->3)-[D-Man-alpha-(1->2)-D-Man-alpha-(1->3)-[D-Man-alpha-(1->2)-D-Man-alpha-(1->6)]-D-Man-alpha-(1->6)]-D-Man-beta-(1->4)-D-GlcNAc-beta-(1->4)-D-GlcNAc-diphosphodolichol alpha-1,2-glucosyltransferase (reversible) | dolichyl phosphate + G00008 => H+ + Dolichyl beta-D-glucosyl phosphate + G10599 | endoplasmic reticulum | 2.4.1.256 | DIE2 | -
r_4253: dolichyl beta-D-glucosyl phosphate:D-Glc-alpha-(1->3)-D-Glc-alpha-(1->3)-D-Man-alpha-(1->2)-D-Man-alpha-(1->2)-D-Man-alpha-(1->3)-[D-Man-alpha-(1->2)-D-Man-alpha-(1->3)-[D-Man-alpha-(1->2)-D-Man-alpha-(1->6)]-D-Man-alpha-(1->6)]-D-Man-beta-(1->4)-D-GlcNAc-beta-(1->4)-D-GlcNAc-diphosphodolichol alpha-1,2-glucosyltransferase | H+ + Dolichyl beta-D-glucosyl phosphate + G10599 => dolichyl phosphate + G00008 | endoplasmic reticulum | 2.4.1.256 | DIE2 | -
r_4313_REV: Alpha-1,2-mannosyltransferase ALG9 (EC 2.4.1.259) (EC 2.4.1.261) (Asparagine-linked glycosylation protein 9) (Dol-P-Man:Man(6)GlcNAc(2)-PP-Dol alpha-1,2-mannosyltransferase) (Dol-P-Man:Man(8)GlcNAc(2)-PP-Dol alpha-1,2-mannosyltransferase) (reversible) | dolichyl phosphate + G10596 => dolichyl D-mannosyl phosphate + G10595 | endoplasmic reticulum | 2.4.1.259, 2.4.1.261 | ALG9 | -
r_4314: Alpha-1,2-mannosyltransferase ALG9 (EC 2.4.1.259) (EC 2.4.1.261) (Asparagine-linked glycosylation protein 9) (Dol-P-Man:Man(6)GlcNAc(2)-PP-Dol alpha-1,2-mannosyltransferase) (Dol-P-Man:Man(8)GlcNAc(2)-PP-Dol alpha-1,2-mannosyltransferase) | dolichyl D-mannosyl phosphate + G10597 => dolichyl phosphate + G00007 | endoplasmic reticulum | 2.4.1.259, 2.4.1.261 | ALG9 | -
r_4314_REV: Alpha-1,2-mannosyltransferase ALG9 (EC 2.4.1.259) (EC 2.4.1.261) (Asparagine-linked glycosylation protein 9) (Dol-P-Man:Man(6)GlcNAc(2)-PP-Dol alpha-1,2-mannosyltransferase) (Dol-P-Man:Man(8)GlcNAc(2)-PP-Dol alpha-1,2-mannosyltransferase) (reversible) | dolichyl phosphate + G00007 => dolichyl D-mannosyl phosphate + G10597 | endoplasmic reticulum | 2.4.1.259, 2.4.1.261 | ALG9 | -
r_4316: Dol-P-Man:Man(7)GlcNAc(2)-PP-Dol alpha-1,6-mannosyltransferase (EC 2.4.1.260) (Asparagine-linked glycosylation protein 12) (Dolichyl-P-Man:Man(7)GlcNAc(2)-PP-dolichyl-alpha-1,6-mannosyltransferase) (Extracellular mutant protein 39) (Mannosyltransferase ALG12) | dolichyl D-mannosyl phosphate + G10596 => dolichyl phosphate + G10597 | endoplasmic reticulum | 2.4.1.260 | ALG12 | -
r_4316_REV: Dol-P-Man:Man(7)GlcNAc(2)-PP-Dol alpha-1,6-mannosyltransferase (EC 2.4.1.260) (Asparagine-linked glycosylation protein 12) (Dolichyl-P-Man:Man(7)GlcNAc(2)-PP-dolichyl-alpha-1,6-mannosyltransferase) (Extracellular mutant protein 39) (Mannosyltransferase ALG12) (reversible) | dolichyl phosphate + G10597 => dolichyl D-mannosyl phosphate + G10596 | endoplasmic reticulum | 2.4.1.260 | ALG12 | -
r_4322: GPI mannosyltransferase 4 (EC 2.4.1.-) (GPI mannosyltransferase IV) (GPI-MT-IV) | dolichyl D-mannosyl phosphate + G00149 => dolichyl phosphate + H+ + G00140 | endoplasmic reticulum | 2.4.1.- | SMP3 | -
r_4320_REV: dolichyl beta-D-glucosyl phosphate:D-Man-alpha-(1->2)-D-Man-alpha-(1->2)-D-Man-alpha-(1->3)-[D-Man-alpha-(1->2)-D-Man-alpha-(1->3)-[D-Man-alpha-(1->2)-D-Man-alpha-(1->6)]-D-Man-alpha-(1->6)]-D-Man-beta-(1->4)-D-GlcNAc-beta-(1->4)-D-GlcNAc-diphosphodolichol alpha-1,3-glucosyltransferase (reversible) | dolichyl phosphate + G10598 => H+ + Dolichyl beta-D-glucosyl phosphate + G00007 | endoplasmic reticulum | 2.4.1.267 | ALG6 | -
r_4320: dolichyl beta-D-glucosyl phosphate:D-Man-alpha-(1->2)-D-Man-alpha-(1->2)-D-Man-alpha-(1->3)-[D-Man-alpha-(1->2)-D-Man-alpha-(1->3)-[D-Man-alpha-(1->2)-D-Man-alpha-(1->6)]-D-Man-alpha-(1->6)]-D-Man-beta-(1->4)-D-GlcNAc-beta-(1->4)-D-GlcNAc-diphosphodolichol alpha-1,3-glucosyltransferase | H+ + Dolichyl beta-D-glucosyl phosphate + G00007 => dolichyl phosphate + G10598 | endoplasmic reticulum | 2.4.1.267 | ALG6 | -
r_4321_REV: dolichyl beta-D-glucosyl phosphate:D-Glc-alpha-(1->3)-D-Man-alpha-(1->2)-D-Man-alpha-(1->2)-D-Man-alpha-(1->3)-[D-Man-alpha-(1->2)-D-Man-alpha-(1->3)-[D-Man-alpha-(1->2)-D-Man-alpha-(1->6)]-D-Man-alpha-(1->6)]-D-Man-beta-(1->4)-D-GlcNAc-beta-(1->4)-D-GlcNAc-diphosphodolichol alpha-1,3-glucosyltransferase (reversible) | dolichyl phosphate + G10599 => H+ + Dolichyl beta-D-glucosyl phosphate + G10598 | endoplasmic reticulum | 2.4.1.265 | ALG8 | -
r_4321: dolichyl beta-D-glucosyl phosphate:D-Glc-alpha-(1->3)-D-Man-alpha-(1->2)-D-Man-alpha-(1->2)-D-Man-alpha-(1->3)-[D-Man-alpha-(1->2)-D-Man-alpha-(1->3)-[D-Man-alpha-(1->2)-D-Man-alpha-(1->6)]-D-Man-alpha-(1->6)]-D-Man-beta-(1->4)-D-GlcNAc-beta-(1->4)-D-GlcNAc-diphosphodolichol alpha-1,3-glucosyltransferase | H+ + Dolichyl beta-D-glucosyl phosphate + G10598 => dolichyl phosphate + G10599 | endoplasmic reticulum | 2.4.1.265 | ALG8 | -
r_4322_REV: GPI mannosyltransferase 4 (EC 2.4.1.-) (GPI mannosyltransferase IV) (GPI-MT-IV) (reversible) | dolichyl phosphate + H+ + G00140 => dolichyl D-mannosyl phosphate + G00149 | endoplasmic reticulum | 2.4.1.- | SMP3 | -
r_4328: UDPglucose:dolichyl-phosphate beta-D-glucosyltransferase | dolichyl phosphate + UDP-D-glucose => 2 H+ + UDP + Dolichyl beta-D-glucosyl phosphate | endoplasmic reticulum | 2.4.1.117 | ALG5 | -
r_4328_REV: UDPglucose:dolichyl-phosphate beta-D-glucosyltransferase (reversible) | 2 H+ + UDP + Dolichyl beta-D-glucosyl phosphate => dolichyl phosphate + UDP-D-glucose | endoplasmic reticulum | 2.4.1.117 | ALG5 | -
r_0523: GPI-anchor assembly, step 9 | 6-O-{alpha-D-mannosyl-(1->2)-alpha-D-mannosyl-(1->6)-2-O-[(2-aminoethyl)phosphoryl]-alpha-D-mannosyl-(1->4)-alpha-D-glucosaminyl}-O-acyl-1-phosphatidyl-1D-myo-inositol + phosphatidylethanolamine backbone => 6-[6-(2-aminoethylphosphoryl)-alpha-mannosyl-(1->6)-2-(2-aminoethylphosphoryl)-alpha-mannosyl-(1->6)-alpha-2-(2-aminoethylphosphoryl)mannosyl-(1->4)-alpha-glucosaminyl]-O-acyl-1-phosphatidyl-1D-myo-inositol + diglyceride backbone | endoplasmic reticulum | 2.-.-.- | GPI11 or GPI13 | -
r_0523_REV: GPI-anchor assembly, step 9 (reversible) | 6-[6-(2-aminoethylphosphoryl)-alpha-mannosyl-(1->6)-2-(2-aminoethylphosphoryl)-alpha-mannosyl-(1->6)-alpha-2-(2-aminoethylphosphoryl)mannosyl-(1->4)-alpha-glucosaminyl]-O-acyl-1-phosphatidyl-1D-myo-inositol + diglyceride backbone => 6-O-{alpha-D-mannosyl-(1->2)-alpha-D-mannosyl-(1->6)-2-O-[(2-aminoethyl)phosphoryl]-alpha-D-mannosyl-(1->4)-alpha-D-glucosaminyl}-O-acyl-1-phosphatidyl-1D-myo-inositol + phosphatidylethanolamine backbone | endoplasmic reticulum | 2.-.-.- | GPI11 or GPI13 | -
r_0281: cis-prenyltransferase step 01 | farnesyl diphosphate + isopentenyl diphosphate => diphosphate + geranylgeranyl diphosphate | lipid particle | 2.5.1.87 | RER2 or SRT1 | -
r_0282: cis-prenyltransferase step 02 | geranylgeranyl diphosphate + isopentenyl diphosphate => diphosphate + pentaprenyl diphosphate | lipid particle | 2.5.1.87 | RER2 or SRT1 | -
r_0283: cis-prenyltransferase step 03 | isopentenyl diphosphate + pentaprenyl diphosphate => diphosphate + hexaprenyl diphosphate | lipid particle | 2.5.1.87 | RER2 or SRT1 | -
r_0284: cis-prenyltransferase step 04 | hexaprenyl diphosphate + isopentenyl diphosphate => diphosphate + heptaprenyl diphosphate | lipid particle | 2.5.1.87 | RER2 or SRT1 | -
r_0285: cis-prenyltransferase step 05 | heptaprenyl diphosphate + isopentenyl diphosphate => diphosphate + octaprenyl diphosphate | lipid particle | 2.5.1.87 | RER2 or SRT1 | -
r_0286: cis-prenyltransferase step 06 | isopentenyl diphosphate + octaprenyl diphosphate => diphosphate + nonaprenyl diphosphate | lipid particle | 2.5.1.87 | RER2 or SRT1 | -
r_0287: cis-prenyltransferase step 07 | isopentenyl diphosphate + nonaprenyl diphosphate => decaprenyl diphosphate + diphosphate | lipid particle | 2.5.1.87 | RER2 or SRT1 | -
r_0288: cis-prenyltransferase step 08 | decaprenyl diphosphate + isopentenyl diphosphate => diphosphate + undecaprenyl diphosphate | lipid particle | 2.5.1.87 | RER2 or SRT1 | -
r_0289: cis-prenyltransferase step 09 | isopentenyl diphosphate + undecaprenyl diphosphate => diphosphate + dodecaprenyl diphosphate | lipid particle | 2.5.1.87 | RER2 or SRT1 | -
r_0290: cis-prenyltransferase step 10 | dodecaprenyl diphosphate + isopentenyl diphosphate => diphosphate + tridecaprenyl diphosphate | lipid particle | 2.5.1.87 | RER2 or SRT1 | -
r_0291: cis-prenyltransferase step 11 | isopentenyl diphosphate + tridecaprenyl diphosphate => diphosphate + tetradecaprenyl diphosphate | lipid particle | 2.5.1.87 | RER2 or SRT1 | -
r_0292: cis-prenyltransferase step 12 | isopentenyl diphosphate + tetradecaprenyl diphosphate => diphosphate + pentadecaprenyl diphosphate | lipid particle | 2.5.1.87 | RER2 or SRT1 | -
r_0293: cis-prenyltransferase step 13 | isopentenyl diphosphate + pentadecaprenyl diphosphate => diphosphate + hexadecaprenyl diphosphate | lipid particle | 2.5.1.87 | RER2 or SRT1 | -
r_0294: cis-prenyltransferase step 14 | hexadecaprenyl diphosphate + isopentenyl diphosphate => diphosphate + heptadecaprenyl diphosphate | lipid particle | 2.5.1.87 | RER2 or SRT1 | -
r_0294_REV: cis-prenyltransferase step 14 (reversible) | diphosphate + heptadecaprenyl diphosphate => hexadecaprenyl diphosphate + isopentenyl diphosphate | lipid particle | 2.5.1.87 | RER2 or SRT1 | -
r_0295: cis-prenyltransferase step 15 | heptadecaprenyl diphosphate + isopentenyl diphosphate => diphosphate + octadecaprenyl diphosphate | lipid particle | 2.5.1.87 | RER2 or SRT1 | -
r_0295_REV: cis-prenyltransferase step 15 (reversible) | diphosphate + octadecaprenyl diphosphate => heptadecaprenyl diphosphate + isopentenyl diphosphate | lipid particle | 2.5.1.87 | RER2 or SRT1 | -
r_0296: cis-prenyltransferase step 16 | isopentenyl diphosphate + octadecaprenyl diphosphate => diphosphate + nonadecaprenyl diphosphate | lipid particle | 2.5.1.87 | RER2 or SRT1 | -
r_0297: cis-prenyltransferase step 17 | isopentenyl diphosphate + nonadecaprenyl diphosphate => diphosphate + icosaprenyl diphosphate | lipid particle | 2.5.1.87 | RER2 or SRT1 | -
r_0298: cis-prenyltransferase step 18 | icosaprenyl diphosphate + isopentenyl diphosphate => diphosphate + henicosaprenyl diphosphate | lipid particle | 2.5.1.87 | RER2 or SRT1 | -
r_0299: cis-prenyltransferase step 19 | henicosaprenyl diphosphate + isopentenyl diphosphate => diphosphate + docosaprenyl diphosphate | lipid particle | 2.5.1.87 | RER2 or SRT1 | -
r_0490: glycerol-3-phosphate dehydrogenase (fad) | FAD + glycerol 3-phosphate + H+ => dihydroxyacetone phosphate + FADH2 | mitochondrion | 1.1.5.3 | GUT2 | -
r_0492: glycerol-3-phosphate dehydrogenase (NAD) | dihydroxyacetone phosphate + H+ + NADH => glycerol 3-phosphate + NAD | mitochondrion | 1.1.1.8 | GPD2 | -
r_0551: hydrogen peroxide reductase (thioredoxin) | H+ + hydrogen peroxide + TRX1 => 2 H2O + TRX1 disulphide | mitochondrion | 1.11.1.15 | PRX1 and TRX3 | -
r_1039: thioredoxin reductase (NADPH) | NADPH + TRX1 disulphide => NADP(+) + TRX1 | mitochondrion | 1.8.1.7, 1.8.1.9 | (TRX3 and TRR2) or (TRX3 and GLR1) | -
r_0661: isocitrate dehydrogenase (NADP+), peroxisomal | isocitrate + NADP(+) => 2-oxoglutarate + CO2 + NADPH | peroxisome | 1.1.1.42 | IDP3 | -
r_0668: itaconate-CoA ligase (ADP-forming) | ATP + CoA + itaconate => ADP + itaconyl-CoA + phosphate | mitochondrion | 6.2.1.5 | LSC2 and LSC1 | -
r_0668_REV: itaconate-CoA ligase (ADP-forming) (reversible) | ADP + itaconyl-CoA + phosphate => ATP + CoA + itaconate | mitochondrion | 6.2.1.5 | LSC2 and LSC1 | -
r_0672: L-1-pyrroline-3-hydroxy-5-carboxylate dehydrogenase | 1-pyrroline-3-hydroxy-5-carboxylic acid + 2 H2O + NAD => erythro-4-hydroxy-L-glutamic acid + H+ + NADH | mitochondrion | 1.2.1.88 | PUT2 | -
r_0672_REV: L-1-pyrroline-3-hydroxy-5-carboxylate dehydrogenase (reversible) | erythro-4-hydroxy-L-glutamic acid + H+ + NADH => 1-pyrroline-3-hydroxy-5-carboxylic acid + 2 H2O + NAD | mitochondrion | 1.2.1.88 | PUT2 | -
r_1871: L-1-pyrroline-3-hydroxy-5-carboxylate spontaneous conversion to L-4-hydroxyglutamate semialdehyde | 1-pyrroline-3-hydroxy-5-carboxylic acid + H+ + H2O => L-4-hydroxyglutamic semialdehyde | mitochondrion | - | - | -
r_0673: L-4-hydroxyglutamate semialdehyde dehydrogenase | H2O + L-4-hydroxyglutamic semialdehyde + NAD => erythro-4-hydroxy-L-glutamic acid + 2 H+ + NADH | mitochondrion | 1.2.1.88 | PUT2 | -
r_0673_REV: L-4-hydroxyglutamate semialdehyde dehydrogenase (reversible) | erythro-4-hydroxy-L-glutamic acid + 2 H+ + NADH => H2O + L-4-hydroxyglutamic semialdehyde + NAD | mitochondrion | 1.2.1.88 | PUT2 | -
r_0687: L-hydroxyproline reductase (NADP) | 1-pyrroline-3-hydroxy-5-carboxylic acid + 2 H+ + NADPH => NADP(+) + trans-4-hydroxy-L-proline | cytoplasm | 1.5.1.2 | PRO3 | -
r_4760: trans-4-hydroxy-L-proline dehydrogenase | NAD + trans-4-hydroxy-L-proline => 1-pyrroline-3-hydroxy-5-carboxylic acid + 2 H+ + NADH | cytoplasm | 1.5.1.2 | PRO3 | -
r_4760_REV: trans-4-hydroxy-L-proline dehydrogenase (reversible) | 1-pyrroline-3-hydroxy-5-carboxylic acid + 2 H+ + NADH => NAD + trans-4-hydroxy-L-proline | cytoplasm | 1.5.1.2 | PRO3 | -
r_0703: leukotriene A4 hydrolase | H2O + leukotriene A4 => (5S,6S)-di-HETE | cytoplasm | 3.3.2.6 | LAP2 | -
r_0703_REV: leukotriene A4 hydrolase (reversible) | (5S,6S)-di-HETE => H2O + leukotriene A4 | cytoplasm | 3.3.2.6 | LAP2 | -
r_0705: leukotriene A4 hydrolase | H2O + leukotriene A4 => Delta(6)-trans,Delta(8)-cis-leukotriene B4 | cytoplasm | 3.3.2.6 | LAP2 | -
r_0705_REV: leukotriene A4 hydrolase (reversible) | Delta(6)-trans,Delta(8)-cis-leukotriene B4 => H2O + leukotriene A4 | cytoplasm | 3.3.2.6 | LAP2 | -
r_0707: leukotriene A4 hydrolase | H2O + leukotriene A4 => leukotriene B4 | cytoplasm | 3.3.2.6 | LAP2 | -
r_0707_REV: leukotriene A4 hydrolase (reversible) | leukotriene B4 => H2O + leukotriene A4 | cytoplasm | 3.3.2.6 | LAP2 | -
r_0704: leukotriene A4 hydrolase | H2O + leukotriene A4 => (5S,6S)-di-HETE | nucleus | 3.3.2.6 | LAP2 | -
r_0704_REV: leukotriene A4 hydrolase (reversible) | (5S,6S)-di-HETE => H2O + leukotriene A4 | nucleus | 3.3.2.6 | LAP2 | -
r_0706: leukotriene A4 hydrolase | H2O + leukotriene A4 => Delta(6)-trans,Delta(8)-cis-leukotriene B4 | nucleus | 3.3.2.6 | LAP2 | -
r_0706_REV: leukotriene A4 hydrolase (reversible) | Delta(6)-trans,Delta(8)-cis-leukotriene B4 => H2O + leukotriene A4 | nucleus | 3.3.2.6 | LAP2 | -
r_0708: leukotriene A4 hydrolase | H2O + leukotriene A4 => leukotriene B4 | nucleus | 3.3.2.6 | LAP2 | -
r_0708_REV: leukotriene A4 hydrolase (reversible) | leukotriene B4 => H2O + leukotriene A4 | nucleus | 3.3.2.6 | LAP2 | -
r_0769: NAD synthase | ATP + deamido-NAD(+) + H2O + L-glutamine => AMP + diphosphate + H+ + L-glutamate + NAD | nucleus | 6.3.5.1 | QNS1 | -
r_0769_REV: NAD synthase (reversible) | AMP + diphosphate + H+ + L-glutamate + NAD => ATP + deamido-NAD(+) + H2O + L-glutamine | nucleus | 6.3.5.1 | QNS1 | -
r_0950: guanosine phosphorylase | guanosine + phosphate => alpha-D-ribose 1-phosphate(2-) + guanine | mitochondrion | 2.4.2.1 | PNP1 | -
r_0950_REV: guanosine phosphorylase (reversible) | alpha-D-ribose 1-phosphate(2-) + guanine => guanosine + phosphate | mitochondrion | 2.4.2.1 | PNP1 | -
r_2154: elongase I (3-oxotetradecanoyl-CoA) | lauroyl-CoA + malonyl-CoA + H+ => CO2 + CoA + 3-oxotetradecanoyl-CoA | endoplasmic reticulum membrane | 2.3.1.199 | ELO1 | -
r_2161: B-ketoacyl-CoA reductase ((S)-3-hydroxytetradecanoyl-CoA) | H+ + 3-oxotetradecanoyl-CoA + NADPH => NADP(+) + (S)-3-hydroxytetradecanoyl-CoA | endoplasmic reticulum membrane | 1.1.1.330 | IFA38 | -
r_2168: B-hydroxyacyl-CoA dehydratase (trans-tetradec-2-enoyl-CoA) | (S)-3-hydroxytetradecanoyl-CoA => H2O + trans-tetradec-2-enoyl-CoA | endoplasmic reticulum membrane | 4.2.1.134 | PHS1 | -
r_2168_REV: B-hydroxyacyl-CoA dehydratase (trans-tetradec-2-enoyl-CoA) (reversible) | H2O + trans-tetradec-2-enoyl-CoA => (S)-3-hydroxytetradecanoyl-CoA | endoplasmic reticulum membrane | 4.2.1.134 | PHS1 | -
r_2175: trans-2-enoyl-CoA reductase (n-C14:0CoA) | H+ + NADPH + trans-tetradec-2-enoyl-CoA => myristoyl-CoA + NADP(+) | endoplasmic reticulum membrane | 1.3.1.93 | TSC13 | -
r_2155: elongase I (3-oxopalmitoyl-CoA) | malonyl-CoA + H+ + myristoyl-CoA => CO2 + CoA + 3-oxopalmitoyl-CoA | endoplasmic reticulum membrane | 2.3.1.199 | ELO1 | -
r_2162: B-ketoacyl-CoA reductase ((S)-3-hydroxypalmitoyl-CoA) | H+ + 3-oxopalmitoyl-CoA + NADPH => NADP(+) + (S)-3-hydroxypalmitoyl-CoA | endoplasmic reticulum membrane | 1.1.1.330 | IFA38 | -
r_2169: B-hydroxyacyl-CoA dehydratase (trans-hexadec-2-enoyl-CoA) | (S)-3-hydroxypalmitoyl-CoA => H2O + trans-hexadec-2-enoyl-CoA | endoplasmic reticulum membrane | 4.2.1.134 | PHS1 | -
r_2169_REV: B-hydroxyacyl-CoA dehydratase (trans-hexadec-2-enoyl-CoA) (reversible) | H2O + trans-hexadec-2-enoyl-CoA => (S)-3-hydroxypalmitoyl-CoA | endoplasmic reticulum membrane | 4.2.1.134 | PHS1 | -
r_2176: trans-2-enoyl-CoA reductase (n-C16:0CoA) | H+ + NADPH + trans-hexadec-2-enoyl-CoA => palmitoyl-CoA + NADP(+) | endoplasmic reticulum membrane | 1.3.1.93 | TSC13 | -
r_2195_REV: fatty-acid--CoA ligase (tetradecanoate), ER membrane (reversible) | myristoyl-CoA + AMP + diphosphate => CoA + ATP + myristate | endoplasmic reticulum membrane | 6.2.1.3 | FAA4 or FAA1 | -
r_2195: fatty-acid--CoA ligase (tetradecanoate), ER membrane | CoA + ATP + myristate => myristoyl-CoA + AMP + diphosphate | endoplasmic reticulum membrane | 6.2.1.3 | FAA4 or FAA1 | -
r_2194: fatty-acid--CoA ligase (dodecanoate), ER membrane | CoA + ATP + laurate => lauroyl-CoA + AMP + diphosphate | endoplasmic reticulum membrane | 6.2.1.3 | FAA1 | -
r_2194_REV: fatty-acid--CoA ligase (dodecanoate), ER membrane (reversible) | lauroyl-CoA + AMP + diphosphate => CoA + ATP + laurate | endoplasmic reticulum membrane | 6.2.1.3 | FAA1 | -
r_2200: fatty-acid--CoA ligase (dodecanoate), lipid particle | CoA + ATP + laurate => diphosphate + AMP + lauroyl-CoA | lipid particle | 6.2.1.3 | FAA1 | -
r_2200_REV: fatty-acid--CoA ligase (dodecanoate), lipid particle (reversible) | diphosphate + AMP + lauroyl-CoA => CoA + ATP + laurate | lipid particle | 6.2.1.3 | FAA1 | -
r_2201: fatty-acid--CoA ligase (tetradecanoate), lipid particle | CoA + ATP + myristate => diphosphate + AMP + myristoyl-CoA | lipid particle | 6.2.1.3 | FAA4 or FAA1 | -
r_2201_REV: fatty-acid--CoA ligase (tetradecanoate), lipid particle (reversible) | diphosphate + AMP + myristoyl-CoA => CoA + ATP + myristate | lipid particle | 6.2.1.3 | FAA4 or FAA1 | -
r_2206: fatty-acid--CoA ligase (hexadecenoate), peroxisome | ATP + CoA + palmitoleate => AMP + diphosphate + palmitoleoyl-CoA(4-) | peroxisome | 6.2.1.3 | FAA2 | -
r_2206_REV: fatty-acid--CoA ligase (hexadecenoate), peroxisome (reversible) | AMP + diphosphate + palmitoleoyl-CoA(4-) => ATP + CoA + palmitoleate | peroxisome | 6.2.1.3 | FAA2 | -
r_2234: peroxisomal acyl-CoA thioesterase (16:1) | H2O + palmitoleoyl-CoA(4-) => CoA + H+ + palmitoleate | peroxisome | 3.1.2.2 | TES1 | -
r_2242: acyl-CoA oxidase (palmitoleoyl-CoA) | 4 H+ + oxygen + palmitoleoyl-CoA(4-) => hydrogen peroxide + trans-2,cis-9-hexadecadienoyl-CoA | peroxisome | 1.3.3.6 | POX1 | -
r_2260: 2-enoyl-CoA hydratase (3-hydroxy-cis-hexadec-9-enoyl-CoA) | H2O + trans-2,cis-9-hexadecadienoyl-CoA => (R)-3-hydroxy-cis-hexadec-9-enoyl-CoA | peroxisome | 1.1.1.n12, 4.2.1.119 | FOX2 | -
r_2277: 3-hydroxyacyl-CoA dehydrogenase (3-oxo-cis-hexadec-9-enoyl-CoA) | NAD + (R)-3-hydroxy-cis-hexadec-9-enoyl-CoA => H+ + NADH + 3-oxo-cis-hexadec-9-enoyl-CoA | peroxisome | 1.1.1.n12, 4.2.1.119 | FOX2 | -
r_2289: acetyl-CoA C-acyltransferase (cis-tetradec-7-enoyl-CoA) | CoA + 3-oxo-cis-hexadec-9-enoyl-CoA => acetyl-CoA + cis-tetradec-7-enoyl-CoA | peroxisome | 2.3.1.16 | POT1 | -
r_2243: acyl-CoA oxidase (cis-tetradec-7-enoyl-CoA) | oxygen + cis-tetradec-7-enoyl-CoA => hydrogen peroxide + trans-2,cis-7-tetradecadienoyl-CoA | peroxisome | 1.3.3.6 | POX1 | -
r_2261: 2-enoyl-CoA hydratase (3-hydroxy-cis-tetradec-7-enoyl-CoA) | H2O + trans-2,cis-7-tetradecadienoyl-CoA => (R)-3-hydroxy-cis-tetradec-7-enoyl-CoA | peroxisome | 1.1.1.n12, 4.2.1.119 | FOX2 | -
r_2278: 3-hydroxyacyl-CoA dehydrogenase (3-oxo-cis-tetradec-7-enoyl-CoA) | NAD + (R)-3-hydroxy-cis-tetradec-7-enoyl-CoA => H+ + NADH + 3-oxo-cis-tetradec-7-enoyl-CoA | peroxisome | 1.1.1.n12, 4.2.1.119 | FOX2 | -
r_2290: acetyl-CoA C-acyltransferase (cis-dodec-5-enoyl-CoA) | CoA + 3-oxo-cis-tetradec-7-enoyl-CoA => acetyl-CoA + cis-dodec-5-enoyl-CoA | peroxisome | 2.3.1.16 | POT1 | -
r_2244: acyl-CoA oxidase (cis-dodec-5-enoyl-CoA) | oxygen + cis-dodec-5-enoyl-CoA => hydrogen peroxide + trans-2,cis-5-dodecadienoyl-CoA | peroxisome | 1.3.3.6 | POX1 | -
r_2262: 2-enoyl-CoA hydratase (3-hydroxy-cis-dodec-5-enoyl-CoA) | H2O + trans-2,cis-5-dodecadienoyl-CoA => (R)-3-hydroxy-cis-dodec-5-enoyl-CoA | peroxisome | 1.1.1.n12, 4.2.1.119 | FOX2 | -
r_2279: 3-hydroxyacyl-CoA dehydrogenase (3-oxo-cis-dodec-5-enoyl-CoA) | NAD + (R)-3-hydroxy-cis-dodec-5-enoyl-CoA => H+ + NADH + 3-oxo-cis-dodec-5-enoyl-CoA | peroxisome | 1.1.1.n12, 4.2.1.119 | FOX2 | -
r_2291: acetyl-CoA C-acyltransferase (cis-dec-3-enoyl-CoA) | CoA + 3-oxo-cis-dodec-5-enoyl-CoA => acetyl-CoA + cis-dec-3-enoyl-CoA | peroxisome | 2.3.1.16 | POT1 | -
r_2295: delta3,delta2-enoyl-CoA isomerase (cis-dec-3-enoyl-CoA) | cis-dec-3-enoyl-CoA => 4 H+ + trans-dec-2-enoyl-CoA | peroxisome | 5.3.3.8 | ECI1 | -
r_2296: delta3,delta2-enoyl-CoA isomerase (trans-2,cis-5-dodecadienoyl-CoA) | trans-2,cis-5-dodecadienoyl-CoA => trans-3,cis-5-dodecadienoyl-CoA | peroxisome | 5.3.3.8 | ECI1 | -
r_2301: delta(3,5)-delta(2,4)-dienoyl-CoA isomerase (trans-3,cis-5-dodecadienoyl-CoA) | trans-3,cis-5-dodecadienoyl-CoA => trans-2,trans-4-dodecadienoyl-CoA | peroxisome | 5.3.3.- | DCI1 | -
r_2303: 2,4-dienoyl-CoA reductase (trans-2,trans-4-dodecadienoyl-CoA) | H+ + NADPH + trans-2,trans-4-dodecadienoyl-CoA => NADP(+) + trans-dodec-3-enoyl-CoA | peroxisome | 1.3.1.34 | SPS19 | -
r_2297: delta3,delta2-enoyl-CoA isomerase (trans-dodec-3-enoyl-CoA) | trans-dodec-3-enoyl-CoA => 4 H+ + trans-dodec-2-enoyl-CoA | peroxisome | 5.3.3.8 | ECI1 | -
r_2208: fatty-acid--CoA ligase (octadecenoate), peroxisome | ATP + CoA + oleate => AMP + diphosphate + oleoyl-CoA | peroxisome | 6.2.1.3 | FAA2 | -
r_2208_REV: fatty-acid--CoA ligase (octadecenoate), peroxisome (reversible) | AMP + diphosphate + oleoyl-CoA => ATP + CoA + oleate | peroxisome | 6.2.1.3 | FAA2 | -
r_2235: peroxisomal acyl-CoA thioesterase (18:1) | H2O + oleoyl-CoA => CoA + H+ + oleate | peroxisome | 3.1.2.2 | TES1 | -
r_2245: acyl-CoA oxidase (oleoyl-CoA) | oleoyl-CoA + oxygen => hydrogen peroxide + trans-2,cis-9-octadecadienoyl-CoA | peroxisome | 1.3.3.6 | POX1 | -
r_2263: 2-enoyl-CoA hydratase (3-hydroxy-cis-octadec-9-enoyl-CoA) | 4 H+ + H2O + trans-2,cis-9-octadecadienoyl-CoA => (R)-3-hydroxy-cis-octadec-9-enoyl-CoA | peroxisome | 1.1.1.n12, 4.2.1.119 | FOX2 | -
r_2280: 3-hydroxyacyl-CoA dehydrogenase (3-oxo-cis-octadec-9-enoyl-CoA) | NAD + (R)-3-hydroxy-cis-octadec-9-enoyl-CoA => H+ + NADH + 3-oxo-cis-octadec-9-enoyl-CoA | peroxisome | 1.1.1.n12, 4.2.1.119 | FOX2 | -
r_2292: acetyl-CoA C-acyltransferase (cis-hexadec-7-enoyl-CoA) | CoA + 3-oxo-cis-octadec-9-enoyl-CoA => acetyl-CoA + cis-hexadec-7-enoyl-CoA | peroxisome | 2.3.1.16 | POT1 | -
r_2246: acyl-CoA oxidase (cis-hexadec-7-enoyl-CoA) | oxygen + cis-hexadec-7-enoyl-CoA => hydrogen peroxide + trans-2,cis-7-hexadecadienoyl-CoA | peroxisome | 1.3.3.6 | POX1 | -
r_2264: 2-enoyl-CoA hydratase (3-hydroxy-cis-hexadec-7-enoyl-CoA) | H2O + trans-2,cis-7-hexadecadienoyl-CoA => (R)-3-hydroxy-cis-hexadec-7-enoyl-CoA | peroxisome | 1.1.1.n12, 4.2.1.119 | FOX2 | -
r_2281: 3-hydroxyacyl-CoA dehydrogenase (3-oxo-cis-hexadec-7-enoyl-CoA) | NAD + (R)-3-hydroxy-cis-hexadec-7-enoyl-CoA => H+ + NADH + 3-oxo-cis-hexadec-7-enoyl-CoA | peroxisome | 1.1.1.n12, 4.2.1.119 | FOX2 | -
r_2293: acetyl-CoA C-acyltransferase (cis-tetradec-5-enoyl-CoA) | CoA + 3-oxo-cis-hexadec-7-enoyl-CoA => acetyl-CoA + cis-tetradec-5-enoyl-CoA | peroxisome | 2.3.1.16 | POT1 | -
r_2247: acyl-CoA oxidase (cis-tetradec-5-enoyl-CoA) | oxygen + cis-tetradec-5-enoyl-CoA => hydrogen peroxide + trans-2,cis-5-tetradecadienoyl-CoA | peroxisome | 1.3.3.6 | POX1 | -
r_2265: 2-enoyl-CoA hydratase (3-hydroxy-cis-tetradec-5-enoyl-CoA) | H2O + trans-2,cis-5-tetradecadienoyl-CoA => (R)-3-hydroxy-cis-tetradec-5-enoyl-CoA | peroxisome | 1.1.1.n12, 4.2.1.119 | FOX2 | -
r_2282: 3-hydroxyacyl-CoA dehydrogenase (3-oxo-cis-tetradec-5-enoyl-CoA) | NAD + (R)-3-hydroxy-cis-tetradec-5-enoyl-CoA => H+ + NADH + 3-oxo-cis-tetradec-5-enoyl-CoA | peroxisome | 1.1.1.n12, 4.2.1.119 | FOX2 | -
r_2294: acetyl-CoA C-acyltransferase (cis-dodec-3-enoyl-CoA) | CoA + 3-oxo-cis-tetradec-5-enoyl-CoA => acetyl-CoA + cis-dodec-3-enoyl-CoA | peroxisome | 2.3.1.16 | POT1 | -
r_2298: delta3,delta2-enoyl-CoA isomerase (cis-dodec-3-enoyl-CoA) | cis-dodec-3-enoyl-CoA => 4 H+ + trans-dodec-2-enoyl-CoA | peroxisome | 5.3.3.8 | ECI1 | -
r_2299: delta3,delta2-enoyl-CoA isomerase (trans-2,cis-5-tetradecadienoyl-CoA) | trans-2,cis-5-tetradecadienoyl-CoA => trans-3,cis-5-tetradecadienoyl-CoA | peroxisome | 5.3.3.8 | ECI1 | -
r_2302: delta(3,5)-delta(2,4)-dienoyl-CoA isomerase (trans-3,cis-5-tetradecadienoyl-CoA) | trans-3,cis-5-tetradecadienoyl-CoA => trans-2,trans-4-tetradecadienoyl-CoA | peroxisome | 5.3.3.- | DCI1 | -
r_2304: 2,4-dienoyl-CoA reductase (trans-2,trans-4-tetradecadienoyl-CoA) | H+ + NADPH + trans-2,trans-4-tetradecadienoyl-CoA => NADP(+) + trans-tetradec-3-enoyl-CoA | peroxisome | 1.3.1.34 | SPS19 | -
r_2300: delta3,delta2-enoyl-CoA isomerase (trans-tetradec-3-enoyl-CoA) | trans-tetradec-3-enoyl-CoA => 4 H+ + trans-tetradec-2-enoyl-CoA | peroxisome | 5.3.3.8 | ECI1 | -
r_2209: fatty-acid--CoA ligase (arachidate), cell envelope | ATP + CoA + arachidate => AMP + diphosphate + icosanoyl-CoA | cell envelope | 6.2.1.3 | FAA3 | -
r_2209_REV: fatty-acid--CoA ligase (arachidate), cell envelope (reversible) | AMP + diphosphate + icosanoyl-CoA => ATP + CoA + arachidate | cell envelope | 6.2.1.3 | FAA3 | -
r_2210: fatty-acid--CoA ligase (behenate), cell envelope | ATP + CoA + behenate => AMP + diphosphate + docosanoyl-CoA | cell envelope | 6.2.1.3 | FAA3 | -
r_2210_REV: fatty-acid--CoA ligase (behenate), cell envelope (reversible) | AMP + diphosphate + docosanoyl-CoA => ATP + CoA + behenate | cell envelope | 6.2.1.3 | FAA3 | -
r_2211: fatty-acid--CoA ligase (lignoceric acid), cell envelope | ATP + CoA + lignoceric acid => AMP + diphosphate + tetracosanoyl-CoA | cell envelope | 6.2.1.3 | FAA3 | -
r_2211_REV: fatty-acid--CoA ligase (lignoceric acid), cell envelope (reversible) | AMP + diphosphate + tetracosanoyl-CoA => ATP + CoA + lignoceric acid | cell envelope | 6.2.1.3 | FAA3 | -
r_2212: fatty-acid--CoA ligase (cerotic acid), cell envelope | ATP + CoA + cerotic acid => AMP + diphosphate + hexacosanoyl-CoA | cell envelope | 6.2.1.3 | FAA3 | -
r_2212_REV: fatty-acid--CoA ligase (cerotic acid), cell envelope (reversible) | AMP + diphosphate + hexacosanoyl-CoA => ATP + CoA + cerotic acid | cell envelope | 6.2.1.3 | FAA3 | -
r_2216: fatty-acid--CoA ligase (behenate), lipid particle | CoA + ATP + behenate => diphosphate + AMP + docosanoyl-CoA | lipid particle | - | FAT1 | -
r_2216_REV: fatty-acid--CoA ligase (behenate), lipid particle (reversible) | diphosphate + AMP + docosanoyl-CoA => CoA + ATP + behenate | lipid particle | - | FAT1 | -
r_2217: fatty-acid--CoA ligase (lignoceric acid), lipid particle | CoA + ATP + lignoceric acid => diphosphate + AMP + tetracosanoyl-CoA | lipid particle | - | FAT1 | -
r_2217_REV: fatty-acid--CoA ligase (lignoceric acid), lipid particle (reversible) | diphosphate + AMP + tetracosanoyl-CoA => CoA + ATP + lignoceric acid | lipid particle | - | FAT1 | -
r_2218: fatty-acid--CoA ligase (cerotic acid), lipid particle | CoA + ATP + cerotic acid => diphosphate + AMP + hexacosanoyl-CoA | lipid particle | - | FAT1 | -
r_2218_REV: fatty-acid--CoA ligase (cerotic acid), lipid particle (reversible) | diphosphate + AMP + hexacosanoyl-CoA => CoA + ATP + cerotic acid | lipid particle | - | FAT1 | -
r_2352: PA phosphatase (1-16:0, 2-16:1), vacuolar membrane | phosphatidate (1-16:0, 2-16:1) + H2O => phosphate + diglyceride (1-16:0, 2-16:1) + 2 H+ | vacuolar membrane | 3.1.3.4, 3.1.3.81 | DPP1 | -
r_2353: PA phosphatase (1-16:0, 2-18:1), vacuolar membrane | H2O + phosphatidate (1-16:0, 2-18:1) => phosphate + diglyceride (1-16:0, 2-18:1) + 2 H+ | vacuolar membrane | 3.1.3.4, 3.1.3.81 | DPP1 | -
r_2354: PA phosphatase (1-16:1, 2-16:1), vacuolar membrane | H2O + phosphatidate (1-16:1, 2-16:1) => phosphate + diglyceride (1-16:1, 2-16:1) + 2 H+ | vacuolar membrane | 3.1.3.4, 3.1.3.81 | DPP1 | -
r_2355: PA phosphatase (1-16:1, 2-18:1), vacuolar membrane | H2O + phosphatidate (1-16:1, 2-18:1) => phosphate + diglyceride (1-16:1, 2-18:1) + 2 H+ | vacuolar membrane | 3.1.3.4, 3.1.3.81 | DPP1 | -
r_2356: PA phosphatase (1-18:0, 2-16:1), vacuolar membrane | H2O + phosphatidate (1-18:0, 2-16:1) => phosphate + diglyceride (1-18:0, 2-16:1) + 2 H+ | vacuolar membrane | 3.1.3.4, 3.1.3.81 | DPP1 | -
r_2357: PA phosphatase (1-18:0, 2-18:1), vacuolar membrane | H2O + phosphatidate (1-18:0, 2-18:1) => phosphate + diglyceride (1-18:0, 2-18:1) + 2 H+ | vacuolar membrane | 3.1.3.4, 3.1.3.81 | DPP1 | -
r_2358: PA phosphatase (1-18:1, 2-16:1), vacuolar membrane | H2O + phosphatidate (1-18:1, 2-16:1) => phosphate + diglyceride (1-18:1, 2-16:1) + 2 H+ | vacuolar membrane | 3.1.3.4, 3.1.3.81 | DPP1 | -
r_2359: PA phosphatase (1-18:1, 2-18:1), vacuolar membrane | H2O + phosphatidate (1-18:1, 2-18:1) => phosphate + diglyceride (1-18:1, 2-18:1) + 2 H+ | vacuolar membrane | 3.1.3.4, 3.1.3.81 | DPP1 | -
r_2360: PA phosphatase (1-16:0, 2-16:1), Golgi membrane | phosphatidate (1-16:0, 2-16:1) + H2O => phosphate + diglyceride (1-16:0, 2-16:1) + 2 H+ | Golgi membrane | 3.1.3.-, 3.1.3.4 | LPP1 | -
r_2361: PA phosphatase (1-16:0, 2-18:1), Golgi membrane | H2O + phosphatidate (1-16:0, 2-18:1) => phosphate + diglyceride (1-16:0, 2-18:1) + 2 H+ | Golgi membrane | 3.1.3.-, 3.1.3.4 | LPP1 | -
r_2362: PA phosphatase (1-16:1, 2-16:1), Golgi membrane | H2O + phosphatidate (1-16:1, 2-16:1) => phosphate + diglyceride (1-16:1, 2-16:1) + 2 H+ | Golgi membrane | 3.1.3.-, 3.1.3.4 | LPP1 | -
r_2363: PA phosphatase (1-16:1, 2-18:1), Golgi membrane | H2O + phosphatidate (1-16:1, 2-18:1) => phosphate + diglyceride (1-16:1, 2-18:1) + 2 H+ | Golgi membrane | 3.1.3.-, 3.1.3.4 | LPP1 | -
r_2364: PA phosphatase (1-18:0, 2-16:1), Golgi membrane | H2O + phosphatidate (1-18:0, 2-16:1) => phosphate + diglyceride (1-18:0, 2-16:1) + 2 H+ | Golgi membrane | 3.1.3.-, 3.1.3.4 | LPP1 | -
r_2365: PA phosphatase (1-18:0, 2-18:1), Golgi membrane | H2O + phosphatidate (1-18:0, 2-18:1) => phosphate + diglyceride (1-18:0, 2-18:1) + 2 H+ | Golgi membrane | 3.1.3.-, 3.1.3.4 | LPP1 | -
r_2366: PA phosphatase (1-18:1, 2-16:1), Golgi membrane | H2O + phosphatidate (1-18:1, 2-16:1) => phosphate + diglyceride (1-18:1, 2-16:1) + 2 H+ | Golgi membrane | 3.1.3.-, 3.1.3.4 | LPP1 | -
r_2367: PA phosphatase (1-18:1, 2-18:1), Golgi membrane | H2O + phosphatidate (1-18:1, 2-18:1) => phosphate + diglyceride (1-18:1, 2-18:1) + 2 H+ | Golgi membrane | 3.1.3.-, 3.1.3.4 | LPP1 | -
r_2440: CDP-diacylglycerol synthase (1-16:0, 2-16:1), mitochondrial membrane | phosphatidate (1-16:0, 2-16:1) + CTP + H+ => diphosphate + CDP-diacylglycerol (1-16:0, 2-16:1) | mitochondrial membrane | 2.7.7.41 | CDS1 | -
r_2440_REV: CDP-diacylglycerol synthase (1-16:0, 2-16:1), mitochondrial membrane (reversible) | diphosphate + CDP-diacylglycerol (1-16:0, 2-16:1) => phosphatidate (1-16:0, 2-16:1) + CTP + H+ | mitochondrial membrane | 2.7.7.41 | CDS1 | -
r_2441: CDP-diacylglycerol synthase (1-16:1, 2-16:1), mitochondrial membrane | CTP + H+ + phosphatidate (1-16:1, 2-16:1) => diphosphate + CDP-diacylglycerol (1-16:1, 2-16:1) | mitochondrial membrane | 2.7.7.41 | CDS1 | -
r_2441_REV: CDP-diacylglycerol synthase (1-16:1, 2-16:1), mitochondrial membrane (reversible) | diphosphate + CDP-diacylglycerol (1-16:1, 2-16:1) => CTP + H+ + phosphatidate (1-16:1, 2-16:1) | mitochondrial membrane | 2.7.7.41 | CDS1 | -
r_2442: CDP-diacylglycerol synthase (1-18:0, 2-16:1), mitochondrial membrane | CTP + H+ + phosphatidate (1-18:0, 2-16:1) => diphosphate + CDP-diacylglycerol (1-18:0, 2-16:1) | mitochondrial membrane | 2.7.7.41 | CDS1 | -
r_2442_REV: CDP-diacylglycerol synthase (1-18:0, 2-16:1), mitochondrial membrane (reversible) | diphosphate + CDP-diacylglycerol (1-18:0, 2-16:1) => CTP + H+ + phosphatidate (1-18:0, 2-16:1) | mitochondrial membrane | 2.7.7.41 | CDS1 | -
r_2443: CDP-diacylglycerol synthase (1-18:1, 2-16:1), mitochondrial membrane | CTP + H+ + phosphatidate (1-18:1, 2-16:1) => diphosphate + CDP-diacylglycerol (1-18:1, 2-16:1) | mitochondrial membrane | 2.7.7.41 | CDS1 | -
r_2443_REV: CDP-diacylglycerol synthase (1-18:1, 2-16:1), mitochondrial membrane (reversible) | diphosphate + CDP-diacylglycerol (1-18:1, 2-16:1) => CTP + H+ + phosphatidate (1-18:1, 2-16:1) | mitochondrial membrane | 2.7.7.41 | CDS1 | -
r_2444: CDP-diacylglycerol synthase (1-16:0, 2-18:1), mitochondrial membrane | CTP + H+ + phosphatidate (1-16:0, 2-18:1) => diphosphate + CDP-diacylglycerol (1-16:0, 2-18:1) | mitochondrial membrane | 2.7.7.41 | CDS1 | -
r_2444_REV: CDP-diacylglycerol synthase (1-16:0, 2-18:1), mitochondrial membrane (reversible) | diphosphate + CDP-diacylglycerol (1-16:0, 2-18:1) => CTP + H+ + phosphatidate (1-16:0, 2-18:1) | mitochondrial membrane | 2.7.7.41 | CDS1 | -
r_2445: CDP-diacylglycerol synthase (1-16:1, 2-18:1), mitochondrial membrane | CTP + H+ + phosphatidate (1-16:1, 2-18:1) => diphosphate + CDP-diacylglycerol (1-16:1, 2-18:1) | mitochondrial membrane | 2.7.7.41 | CDS1 | -
r_2445_REV: CDP-diacylglycerol synthase (1-16:1, 2-18:1), mitochondrial membrane (reversible) | diphosphate + CDP-diacylglycerol (1-16:1, 2-18:1) => CTP + H+ + phosphatidate (1-16:1, 2-18:1) | mitochondrial membrane | 2.7.7.41 | CDS1 | -
r_2541: phosphatidylglycerolphosphate synthase (1-16:1, 2-18:1), mitochondrial membrane | CDP-diacylglycerol (1-16:1, 2-18:1) + glycerol 3-phosphate => CMP + 3-(3-sn-phosphatidyl)-sn-glycerol 1-phosphate (1-16:1, 2-18:1) | mitochondrial membrane | 2.7.8.5 | PGS1 | -